Cardiolipin Biosynthesis CL(i-12:0/18:2(9Z,11Z)/i-21:0/a-13:0)[rac] (SMP0353674)

Organism: Homo sapiens
Category: Metabolite Pathway / Metabolic

Description:
Cardiolipin (CL) is an important component of the inner mitochondrial membrane where it constitutes about 20% of the total lipid composition. It is essential for the optimal function of numerous enzymes that are involved in mitochondrial energy metabolism (Wikipedia). Cardiolipin biosynthesis occurs mainly in the mitochondria, but there also exists an alternative synthesis route for CDP-diacylglycerol that takes place in the endoplasmic reticulum. This second route may supplement this pathway. All membrane-localized enzymes are coloured dark green in the image. First, dihydroxyacetone phosphate (or glycerone phosphate) from glycolysis is used by the cytosolic enzyme glycerol-3-phosphate dehydrogenase [NAD(+)] to synthesize sn-glycerol 3-phosphate. Second, the mitochondrial outer membrane enzyme glycerol-3-phosphate acyltransferase esterifies an acyl-group to the sn-1 position of sn-glycerol 3-phosphate to form 1-acyl-sn-glycerol 3-phosphate (lysophosphatidic acid or LPA). Third, the enzyme 1-acyl-sn-glycerol-3-phosphate acyltransferase converts LPA into phosphatidic acid (PA or 1,2-diacyl-sn-glycerol 3-phosphate) by esterifying an acyl-group to the sn-2 position of the glycerol backbone. PA is then transferred to the inner mitochondrial membrane to continue cardiolipin synthesis. Fourth, magnesium-dependent phosphatidate cytidylyltransferase catalyzes the conversion of PA into CDP-diacylglycerol. Fifth, CDP-diacylglycerol--glycerol-3-phosphate 3-phosphatidyltransferase synthesizes phosphatidylglycerophosphate (PGP). Sixth, phosphatidylglycerophosphatase and protein-tyrosine phosphatase dephosphorylates PGP to form phosphatidylglycerol (PG). Last, cardiolipin synthase catalyzes the synthesis of cardiolipin by transferring a phosphatidyl group from a second CDP-diacylglycerol to PG. It requires a divalent metal cation cofactor.

Proteins:
Glycerol-3-phosphate dehydrogenase [NAD(+)], cytoplasmic (GPD1, P21695); 1-Acyl-sn-glycerol-3-phosphate acyltransferase epsilon (AGPAT5, Q9NUQ2); Phosphatidate cytidylyltransferase 2 (CDS2, O95674); CDP-diacylglycerol--glycerol-3-phosphate 3-phosphatidyltransferase, mitochondrial (PGS1, Q32NB8); Phosphatidylglycerophosphatase and protein-tyrosine phosphatase 1 (PTPMT1, Q8WUK0); Cardiolipin synthase (CRLS1, Q9UJA2); Glycerol-3-phosphate acyltransferase

Genes in the diagram:
GPAM

Metabolites:
(9Z,11Z)-Octadecadienoyl-CoA; CDP-DG(i-12:0/18:2(9Z,11Z)); CDP-DG(i-21:0/a-13:0); Coenzyme A; Cytidine monophosphate; Cytidine triphosphate; Dihydroxyacetone phosphate; Glycerol 3-phosphate; Hydrogen Ion; Isododecanoyl-CoA; LysoPA(i-12:0/0:0); NAD; NADH; PA(i-12:0/18:2(9Z,11Z)); PG(16:0/16:0); PGP(i-12:0/18:2(9Z,11Z)); Phosphate; Pyrophosphate; Water

Reactions among these elements:
1. Dihydroxyacetone phosphate + NADH => Glycerol 3-phosphate + NAD; catalysed by Glycerol-3-phosphate dehydrogenase [NAD(+)], cytoplasmic (GPD1)
2. Isododecanoyl-CoA + Glycerol 3-phosphate => Coenzyme A + LysoPA(i-12:0/0:0); catalysed by Glycerol-3-phosphate acyltransferase (GPAM)
3. LysoPA(i-12:0/0:0) + (9Z,11Z)-Octadecadienoyl-CoA => PA(i-12:0/18:2(9Z,11Z)) + Coenzyme A; catalysed by 1-Acyl-sn-glycerol-3-phosphate acyltransferase epsilon (AGPAT5)
4. Cytidine triphosphate + PA(i-12:0/18:2(9Z,11Z)) => Pyrophosphate + CDP-DG(i-12:0/18:2(9Z,11Z)); catalysed by Phosphatidate cytidylyltransferase 2 (CDS2)
5. CDP-DG(i-12:0/18:2(9Z,11Z)) + Glycerol 3-phosphate => PGP(i-12:0/18:2(9Z,11Z)) + Cytidine monophosphate; catalysed by CDP-diacylglycerol--glycerol-3-phosphate 3-phosphatidyltransferase, mitochondrial (PGS1)

References:
PMID 16678169, PMID 21173190, PMID 22409430, PMID 18238778, PMID 24549054, PMID 7772607, PMID 14702039, PMID 17974005